SRR9222422.asm1 (Gibbons-Lab/2021_microbiome_course_data): Transport, Inner Membrane (part 2 of 2)
Organism: an organism or community that the file does not name
181 reactions and 119 genes.
The model file names no subsystems; reactions are grouped by the subsystem or pathway that their identifiers have in BiGG, VMH, KEGG or MetaCyc, so a group may be only a fragment of its pathway.

96. Nitrogen exchange, diffusion (periplasm)
   Nitrogen [periplasm] ⇌ Nitrogen [cytosol]
   MetaNetX MNXR101799

97. Ammonia transport out via proton antiport
   H+ [periplasm] + Ammonium [cytosol] → H+ [cytosol] + Ammonium [periplasm]
   Genes: k79_120_32

98. NMN permease (periplasm)
   NMN [periplasm] → NMN [cytosol]
   Genes: k79_96_2
   Rhea 28482, 28483; MetaNetX MNXR101972

99. Nitrate transport via ABC system (periplasm), EC 3.6.3.26
   ATP [cytosol] + H2O [cytosol] + Nitrate [periplasm] → ADP [cytosol] + H+ [cytosol] + Nitrate [cytosol] + Phosphate [cytosol]
   Genes: k79_31_58 or k79_95_41 or (k79_31_57 and k79_31_58) or (k79_31_58 and k79_95_41) or (k79_31_57 and k79_31_58 and k79_95_41)
   Rhea 13181, 13182; MetaNetX MNXR101991

100. Ornithine transport via ABC system (periplasm), EC 3.6.3.21
   ATP [cytosol] + H2O [cytosol] + Ornithine [periplasm] → ADP [cytosol] + H+ [cytosol] + Ornithine [cytosol] + Phosphate [cytosol]
   Genes: k79_68_147 or k79_98_10 or (k79_123_48 and k79_98_10) or (k79_63_5 and k79_98_10) or (k79_123_50 and k79_72_9 and k79_98_10)
   Rhea 29883, 29884; MetaNetX MNXR102222

101. Phosphatidate transport via ABC system (n-C12:0, periplasm)
   ATP [cytosol] + H2O [cytosol] + 1,2-didodecanoyl-sn-glycerol 3-phosphate [cytosol] → ADP [cytosol] + H+ [cytosol] + 1,2-didodecanoyl-sn-glycerol 3-phosphate [periplasm] + Phosphate [cytosol]
   Genes: k79_85_11
   MetaNetX MNXR102304

102. Phosphatidate transport via ABC system (n-C14:0, periplasm)
   ATP [cytosol] + H2O [cytosol] + 1,2-ditetradecanoyl-sn-glycerol 3-phosphate [cytosol] → ADP [cytosol] + H+ [cytosol] + 1,2-ditetradecanoyl-sn-glycerol 3-phosphate [periplasm] + Phosphate [cytosol]
   Genes: k79_85_11
   MetaNetX MNXR102305

103. Phosphatidate transport via ABC system (n-C14:1, periplasm)
   ATP [cytosol] + H2O [cytosol] + 1,2-ditetradec-7-enoyl-sn-glycerol 3-phosphate [cytosol] → ADP [cytosol] + H+ [cytosol] + 1,2-ditetradec-7-enoyl-sn-glycerol 3-phosphate [periplasm] + Phosphate [cytosol]
   Genes: k79_85_11
   MetaNetX MNXR102306

104. Phosphatidate transport via ABC system (n-C16:0, periplasm)
   ATP [cytosol] + H2O [cytosol] + 1,2-dihexadecanoyl-sn-glycerol 3-phosphate [cytosol] → ADP [cytosol] + H+ [cytosol] + 1,2-dihexadecanoyl-sn-glycerol 3-phosphate [periplasm] + Phosphate [cytosol]
   Genes: k79_85_11
   MetaNetX MNXR102307

105. Phosphatidate transport via ABC system (n-C16:1, periplasm)
   ATP [cytosol] + H2O [cytosol] + 1,2-dihexadec-9-enoyl-sn-glycerol 3-phosphate [cytosol] → ADP [cytosol] + H+ [cytosol] + 1,2-dihexadec-9-enoyl-sn-glycerol 3-phosphate [periplasm] + Phosphate [cytosol]
   Genes: k79_85_11
   MetaNetX MNXR102308

106. Phosphatidate transport via ABC system (n-C18:0, periplasm)
   ATP [cytosol] + H2O [cytosol] + 1,2-dioctadecanoyl-sn-glycerol 3-phosphate [cytosol] → ADP [cytosol] + H+ [cytosol] + 1,2-dioctadecanoyl-sn-glycerol 3-phosphate [periplasm] + Phosphate [cytosol]
   Genes: k79_85_11
   MetaNetX MNXR102309

107. Phosphatidate transport via ABC system (n-C18:1, periplasm)
   ATP [cytosol] + H2O [cytosol] + 1,2-dioctadec-11-enoyl-sn-glycerol 3-phosphate [cytosol] → ADP [cytosol] + H+ [cytosol] + 1,2-dioctadec-11-enoyl-sn-glycerol 3-phosphate [periplasm] + Phosphate [cytosol]
   Genes: k79_85_11
   MetaNetX MNXR102310

108. Phosphatidylethanolamine transport via ABC system (n-C12:0, periplasm)
   ATP [cytosol] + H2O [cytosol] + Phosphatidylethanolamine (didodecanoyl, n-C12:0) [cytosol] → ADP [cytosol] + H+ [cytosol] + Phosphatidylethanolamine (didodecanoyl, n-C12:0) [periplasm] + Phosphate [cytosol]
   Genes: k79_85_11
   MetaNetX MNXR102441

109. Phosphatidylethanolamine transport via ABC system (n-C14:1, periplasm)
   ATP [cytosol] + H2O [cytosol] + Phosphatidylethanolamine (ditetradec-7-enoyl, n-C14:1) [cytosol] → ADP [cytosol] + H+ [cytosol] + Phosphatidylethanolamine (ditetradec-7-enoyl, n-C14:1) [periplasm] + Phosphate [cytosol]
   Genes: k79_85_11
   MetaNetX MNXR102443

110. Phosphatidylethanolamine transport via ABC system (n-C16:1, periplasm)
   ATP [cytosol] + H2O [cytosol] + Phosphatidylethanolamine (dihexadec-9enoyl, n-C16:1) [cytosol] → ADP [cytosol] + H+ [cytosol] + Phosphatidylethanolamine (dihexadec-9enoyl, n-C16:1) [periplasm] + Phosphate [cytosol]
   Genes: k79_85_11
   MetaNetX MNXR102445

111. Phosphatidylglycerol transport via ABC system (n-C12:0, periplasm)
   ATP [cytosol] + H2O [cytosol] + Phosphatidylglycerol (didodecanoyl, n-C12:0) [cytosol] → ADP [cytosol] + H+ [cytosol] + Phosphatidylglycerol (didodecanoyl, n-C12:0) [periplasm] + Phosphate [cytosol]
   Genes: k79_85_11
   MetaNetX MNXR102516

112. Phosphatidylglycerol transport via ABC system (n-C14:0, periplasm)
   ATP [cytosol] + H2O [cytosol] + Phosphatidylglycerol (ditetradecanoyl, n-C14:0) [cytosol] → ADP [cytosol] + H+ [cytosol] + Phosphatidylglycerol (ditetradecanoyl, n-C14:0) [periplasm] + Phosphate [cytosol]
   Genes: k79_85_11
   MetaNetX MNXR102517

113. Phosphatidylglycerol transport via ABC system (n-C14:1, periplasm)
   ATP [cytosol] + H2O [cytosol] + Phosphatidylglycerol (ditetradec-7-enoyl, n-C14:1) [cytosol] → ADP [cytosol] + H+ [cytosol] + Phosphatidylglycerol (ditetradec-7-enoyl, n-C14:1) [periplasm] + Phosphate [cytosol]
   Genes: k79_85_11
   MetaNetX MNXR102518

114. Phosphatidylglycerol transport via ABC system (n-C16:0, periplasm)
   ATP [cytosol] + H2O [cytosol] + Phosphatidylglycerol (dihexadecanoyl, n-C16:0) [cytosol] → ADP [cytosol] + H+ [cytosol] + Phosphatidylglycerol (dihexadecanoyl, n-C16:0) [periplasm] + Phosphate [cytosol]
   Genes: k79_85_11
   MetaNetX MNXR102519

115. Phosphatidylglycerol transport via ABC system (n-C16:1, periplasm)
   ATP [cytosol] + H2O [cytosol] + Phosphatidylglycerol (dihexadec-9-enoyl, n-C16:1) [cytosol] → ADP [cytosol] + H+ [cytosol] + Phosphatidylglycerol (dihexadec-9-enoyl, n-C16:1) [periplasm] + Phosphate [cytosol]
   Genes: k79_85_11
   MetaNetX MNXR102520

116. Phosphatidylglycerol transport via ABC system (n-C18:0, periplasm)
   ATP [cytosol] + H2O [cytosol] + Phosphatidylglycerol (dioctadecanoyl, n-C18:0) [cytosol] → ADP [cytosol] + H+ [cytosol] + Phosphatidylglycerol (dioctadecanoyl, n-C18:0) [periplasm] + Phosphate [cytosol]
   Genes: k79_85_11
   MetaNetX MNXR102521

117. Phosphatidylglycerol transport via ABC system (n-C18:1, periplasm)
   ATP [cytosol] + H2O [cytosol] + Phosphatidylglycerol (dioctadec-11-enoyl, n-C18:1) [cytosol] → ADP [cytosol] + H+ [cytosol] + Phosphatidylglycerol (dioctadec-11-enoyl, n-C18:1) [periplasm] + Phosphate [cytosol]
   Genes: k79_85_11
   MetaNetX MNXR102524

118. Phosphatidylglycerophosphate transport via ABC system (n-C12:0, periplasm)
   ATP [cytosol] + H2O [cytosol] + Phosphatidylglycerophosphate (didodecanoyl, n-C12:0) [cytosol] → ADP [cytosol] + H+ [cytosol] + Phosphatidylglycerophosphate (didodecanoyl, n-C12:0) [periplasm] + Phosphate [cytosol]
   Genes: k79_85_11
   MetaNetX MNXR102550

119. Phosphatidylglycerophosphate transport via ABC system (n-C14:0, periplasm)
   ATP [cytosol] + H2O [cytosol] + Phosphatidylglycerophosphate (ditetradecanoyl, n-C14:0) [cytosol] → ADP [cytosol] + H+ [cytosol] + Phosphatidylglycerophosphate (ditetradecanoyl, n-C14:0) [periplasm] + Phosphate [cytosol]
   Genes: k79_85_11
   MetaNetX MNXR102551

120. Phosphatidylglycerophosphate transport via ABC system (n-C14:1, periplasm)
   ATP [cytosol] + H2O [cytosol] + Phosphatidylglycerophosphate (ditetradec-7-enoyl, n-C14:1) [cytosol] → ADP [cytosol] + H+ [cytosol] + Phosphatidylglycerophosphate (ditetradec-7-enoyl, n-C14:1) [periplasm] + Phosphate [cytosol]
   Genes: k79_85_11
   MetaNetX MNXR102552

121. Phosphatidylglycerophosphate transport via ABC system (n-C16:0, periplasm)
   ATP [cytosol] + H2O [cytosol] + Phosphatidylglycerophosphate (dihexadecanoyl, n-C16:0) [cytosol] → ADP [cytosol] + H+ [cytosol] + Phosphatidylglycerophosphate (dihexadecanoyl, n-C16:0) [periplasm] + Phosphate [cytosol]
   Genes: k79_85_11
   MetaNetX MNXR102553

122. Phosphatidylglycerophosphate transport via ABC system (n-C16:1, periplasm)
   ATP [cytosol] + H2O [cytosol] + Phosphatidylglycerophosphate (dihexadec-9-enoyl, n-C16:1) [cytosol] → ADP [cytosol] + H+ [cytosol] + Phosphatidylglycerophosphate (dihexadec-9-enoyl, n-C16:1) [periplasm] + Phosphate [cytosol]
   Genes: k79_85_11
   MetaNetX MNXR102554

123. Phosphatidylglycerophosphate transport via ABC system (n-C18:0, periplasm)
   ATP [cytosol] + H2O [cytosol] + Phosphatidylglycerophosphate (dioctadecanoyl, n-C18:0) [cytosol] → ADP [cytosol] + H+ [cytosol] + Phosphatidylglycerophosphate (dioctadecanoyl, n-C18:0) [periplasm] + Phosphate [cytosol]
   Genes: k79_85_11
   MetaNetX MNXR102555

124. Phosphatidylglycerophosphate transport via ABC system (n-C18:1, periplasm)
   ATP [cytosol] + H2O [cytosol] + Phosphatidylglycerophosphate (dioctadec-11-enoyl, n-C18:1) [cytosol] → ADP [cytosol] + H+ [cytosol] + Phosphatidylglycerophosphate (dioctadec-11-enoyl, n-C18:1) [periplasm] + Phosphate [cytosol]
   Genes: k79_85_11
   MetaNetX MNXR102558

125. Phosphate transport in via three Na+ symporter (periplasm)
   3 Sodium [periplasm] + Phosphate [periplasm] → 3 Sodium [cytosol] + Phosphate [cytosol]
   Genes: k79_81_33
   MetaNetX MNXR102874

126. L-Prolinylglycine (Pro-Gly) transport via ABC system (periplasm)
   ATP [cytosol] + H2O [cytosol] + L-Prolinylglycine [periplasm] → ADP [cytosol] + H+ [cytosol] + Phosphate [cytosol] + L-Prolinylglycine [cytosol]
   Genes: (k79_107_18 and k79_107_19 and k79_107_20 and k79_107_21) or (k79_107_18 and k79_107_19 and k79_107_20 and k79_107_21 and k79_107_22) or (k79_107_18 and k79_107_19 and k79_107_20 and k79_107_21 and k79_110_59) or (k79_107_18 and k79_107_19 and k79_107_20 and k79_107_21 and k79_47_21)
   MetaNetX MNXR103190

127. L-proline transport via ABC system (periplasm)
   ATP [cytosol] + H2O [cytosol] + L-Proline [periplasm] → ADP [cytosol] + H+ [cytosol] + Phosphate [cytosol] + L-Proline [cytosol]
   Genes: k79_5_52 or k79_84_43 or k79_84_56 or k79_95_41 or (k79_63_6 and k79_98_11)
   Rhea 29815, 29816; MetaNetX MNXR103210

128. Pseudouridine transport via permease
   Pseudouridine [periplasm] → Pseudouridine [cytosol]
   Genes: k79_87_162

129. Putrescine transport via ABC system (periplasm), EC 3.6.3.31
   ATP [cytosol] + H2O [cytosol] + Putrescine [periplasm] → ADP [cytosol] + H+ [cytosol] + Phosphate [cytosol] + Putrescine [cytosol]
   Genes: k79_74_28 or k79_74_30 or (k79_5_22 and k79_74_30) or (k79_107_65 and k79_5_23 and k79_74_29) or (k79_74_28 and k79_74_29 and k79_74_30) or (k79_5_25 and k79_74_28 and k79_74_29 and k79_74_30) or (k79_74_27 and k79_74_28 and k79_74_29 and k79_74_30)
   Rhea 29995, 29996; MetaNetX MNXR103338

130. D-ribose transport via ABC system (periplasm), EC 3.6.3.17
   ATP [cytosol] + H2O [cytosol] + D-Ribose [periplasm] → ADP [cytosol] + H+ [cytosol] + Phosphate [cytosol] + D-Ribose [cytosol]
   Genes: k79_103_33 or k79_5_77
   Rhea 29903, 29904; MetaNetX MNXR104034

131. Salmochelin S4 transport via ABC system periplasm
   ATP [cytosol] + H2O [cytosol] + Salmochelin-S4 [cytosol] → ADP [cytosol] + H+ [cytosol] + Phosphate [cytosol] + Salmochelin-S4 [periplasm]
   Genes: k79_72_166 or k79_85_11
   MetaNetX MNXR104260

132. Sulfite transport via ABC system (periplasm)
   ATP [cytosol] + H2O [cytosol] + Sulfite [periplasm] → ADP [cytosol] + H+ [cytosol] + Phosphate [cytosol] + Sulfite [cytosol]
   Genes: k79_107_65 or (k79_31_58 and k79_46_45)
   MetaNetX MNXR104458

133. Sucrose transport via PEP:Pyr  (periplasm)
   Phosphoenolpyruvate [cytosol] + Sucrose [periplasm] → Pyruvate [cytosol] + Sucrose 6-phosphate [cytosol]
   Genes: k79_68_130 or (k79_107_73 and k79_107_75) or (k79_107_73 and k79_107_75 and k79_87_109)
   MetaNetX MNXR104643

134. D Tagatose transport via PEPPyr PTS periplasm
   Phosphoenolpyruvate [cytosol] + D-Tagatose [periplasm] → Pyruvate [cytosol] + D-Tagatose-1-phosphate [cytosol]
   Genes: k79_107_73 and k79_92_30
   MetaNetX MNXR104711

135. Thymidine transport in via proton symport (periplasm)
   H+ [periplasm] + Thymidine [periplasm] → H+ [cytosol] + Thymidine [cytosol]
   Genes: k79_87_162
   Rhea 29955, 29956; MetaNetX MNXR104818

136. L-threonine transport via ABC system (periplasm)
   ATP [cytosol] + H2O [cytosol] + L-Threonine [periplasm] → ADP [cytosol] + H+ [cytosol] + Phosphate [cytosol] + L-Threonine [cytosol]
   Genes: k79_56_48 or k79_5_52 or k79_72_161
   MetaNetX MNXR104849

137. Trinitrotoluene transport via diffusion  periplasm to cytosol  irreversible
   2 4 6 Trinitrotoluene [periplasm] → 2 4 6 Trinitrotoluene [cytosol]

138. Trehalose transport via PEP:Pyr PTS (periplasm), EC 2.7.1.69
   Phosphoenolpyruvate [cytosol] + Trehalose [periplasm] → Pyruvate [cytosol] + Alpha,alpha'-Trehalose 6-phosphate [cytosol]
   Genes: (k79_107_73 and k79_107_75) or (k79_107_75 and k79_5_63) or (k79_107_73 and k79_107_75 and k79_5_63)
   MetaNetX MNXR104931

139. Uric acid transporter
   H+ [periplasm] + Urate [periplasm] → H+ [cytosol] + Urate [cytosol]
   Genes: k79_120_7

140. Uracil transport in via proton symport (periplasm)
   H+ [periplasm] + Uracil [periplasm] → H+ [cytosol] + Uracil [cytosol]
   Genes: k79_120_7 or k79_31_24
   Rhea 29239, 29240; MetaNetX MNXR105148

141. Urea transport via facilitate diffusion (periplasm)
   Urea [periplasm] ⇌ Urea [cytosol]
   Rhea 32799, 32800; MetaNetX MNXR105156

142. Xanthine transport in via proton symport (periplasm)
   H+ [periplasm] + Xanthine [periplasm] → H+ [cytosol] + Xanthine [cytosol]
   Genes: k79_120_7 or k79_31_24
   Rhea 29663, 29664; MetaNetX MNXR105227

143. Xanthine reversible transport (periplasm)
   Xanthine [periplasm] ⇌ Xanthine [cytosol]
   MetaNetX MNXR105226

144. D-xylose transport via ABC system (periplasm)
   ATP [cytosol] + H2O [cytosol] + D-Xylose [periplasm] → ADP [cytosol] + H+ [cytosol] + Phosphate [cytosol] + D-Xylose [cytosol]
   Genes: k79_103_33
   Rhea 29899, 29900; MetaNetX MNXR105268

145. D-xylose transport in via proton symport (periplasm)
   H+ [periplasm] + D-Xylose [periplasm] → H+ [cytosol] + D-Xylose [cytosol]
   Genes: k79_100_30
   Rhea 28959, 28960; MetaNetX MNXR105271

146. Cadmium (Cd+2) transport out via proton antiport (periplasm)
   Cadmium [cytosol] + H+ [periplasm] + Potassium [periplasm] → Cadmium [periplasm] + H+ [cytosol] + Potassium [cytosol]
   Genes: k79_87_148
   MetaNetX MNXR96498

147. Ammonium transport out via K+ antiport (periplasm)
   Potassium [cytosol] + Ammonium [periplasm] → Potassium [periplasm] + Ammonium [cytosol]
   Genes: k79_72_156
   MetaNetX MNXR101952

148. Cobalt transport out via proton antiporter (periplasm)
   Co2+ [cytosol] + H+ [periplasm] + Potassium [periplasm] → Co2+ [periplasm] + H+ [cytosol] + Potassium [cytosol]
   Genes: k79_87_148
   MetaNetX MNXR96822

149. Iron(II) transport out via antiport (periplasm)
   Fe2+ [cytosol] + H+ [periplasm] + Potassium [periplasm] → Fe2+ [periplasm] + H+ [cytosol] + Potassium [cytosol]
   Genes: k79_87_148
   MetaNetX MNXR99507

150. Iron (II) transport via ABC system (GTP) (periplasm)
   Fe2+ [periplasm] + GTP [cytosol] + H2O [cytosol] → Fe2+ [cytosol] + GDP [cytosol] + H+ [cytosol] + Phosphate [cytosol]
   Genes: k79_28_1 or k79_36_81
   MetaNetX MNXR99502

151. Nickel transport out via antiport (periplasm)
   H+ [periplasm] + Potassium [periplasm] + Nickel [cytosol] → H+ [cytosol] + Potassium [cytosol] + Nickel [periplasm]
   Genes: k79_87_148
   MetaNetX MNXR101957

152. Zinc transport out via antiport (periplasm)
   H+ [periplasm] + Potassium [periplasm] + Zinc [cytosol] → H+ [cytosol] + Potassium [cytosol] + Zinc [periplasm]
   Genes: k79_87_148
   MetaNetX MNXR105279

153. D-carnitine transport via ABC system (periplasm)
   ATP [cytosol] + D-Carnitine [periplasm] + H2O [cytosol] → ADP [cytosol] + D-Carnitine [cytosol] + H+ [cytosol] + Phosphate [cytosol]
   Genes: k79_5_52 or k79_84_43
   MetaNetX MNXR96902

154. L-carnitine/D-carnitine antiporter (periplasm)
   D-Carnitine [cytosol] + L-Carnitine [periplasm] → D-Carnitine [periplasm] + L-Carnitine [cytosol]
   MetaNetX MNXR96909

155. Chromate transport via ABC system (periplasm)
   ATP [cytosol] + Chromate [periplasm] + H2O [cytosol] → ADP [cytosol] + Chromate [cytosol] + H+ [cytosol] + Phosphate [cytosol]
   Genes: k79_107_65 or (k79_31_58 and k79_46_45)
   MetaNetX MNXR96912

156. Chromate transport out via proton antiport (cytoplasm to periplasm)
   Chromate [cytosol] + H+ [periplasm] → Chromate [periplasm] + H+ [cytosol]
   Genes: k79_119_42
   MetaNetX MNXR96913

157. L-cysteine export via ABC system (cytoplasm to periplasm), EC 3.6.3.21
   ATP [cytosol] + L-Cysteine [cytosol] + H2O [cytosol] → ADP [cytosol] + L-Cysteine [periplasm] + H+ [cytosol] + Phosphate [cytosol]
   Genes: (k79_46_96 and k79_72_167) or (k79_46_96 and k79_72_39) or (k79_46_96 and k79_85_10)
   Rhea 29783, 29784; MetaNetX MNXR97026

158. L-cysteine uptake via ABC system (periplasm), EC 3.6.3.21
   ATP [cytosol] + L-Cysteine [periplasm] + H2O [cytosol] → ADP [cytosol] + L-Cysteine [cytosol] + H+ [cytosol] + Phosphate [cytosol]
   Genes: (k79_123_50 and k79_63_6 and k79_72_9) or (k79_123_50 and k79_72_10 and k79_72_9)
   Rhea 29783, 29784; MetaNetX MNXR97025

159. Formate transport via proton symport (uptake only, periplasm)
   Formate [periplasm] + H+ [periplasm] → Formate [cytosol] + H+ [cytosol]
   Genes: k79_101_103
   MetaNetX MNXR99621

160. Formate transport via diffusion (cytoplasm to periplasm)
   Formate [cytosol] → Formate [periplasm]
   Genes: k79_101_103
   Rhea 29679, 29680; MetaNetX MNXR99620

161. Glycine betaine transport via ABC system (periplasm)
   ATP [cytosol] + Glycine betaine [periplasm] + H2O [cytosol] → ADP [cytosol] + Glycine betaine [cytosol] + H+ [cytosol] + Phosphate [cytosol]
   Genes: k79_47_5 or k79_47_54 or k79_5_78 or k79_84_43 or k79_87_157 or k79_95_41
   Rhea 32783, 32784; MetaNetX MNXR100314

162. Glycine betaine transport via proton antiport (periplasm)
   Glycine betaine [cytosol] + H+ [periplasm] → Glycine betaine [periplasm] + H+ [cytosol]

163. Glutathione export via ABC system (cytoplasm to periplasm)
   ATP [cytosol] + Reduced glutathione [cytosol] + H2O [cytosol] → ADP [cytosol] + Reduced glutathione [periplasm] + H+ [cytosol] + Phosphate [cytosol]
   Genes: k79_85_11 or (k79_46_96 and k79_72_167) or (k79_46_96 and k79_72_39) or (k79_46_96 and k79_85_10)
   Rhea 29787, 29788; MetaNetX MNXR100447

164. Reduced glutathione via ABC system (periplasm)
   ATP [cytosol] + Reduced glutathione [periplasm] + H2O [cytosol] → ADP [cytosol] + Reduced glutathione [cytosol] + H+ [cytosol] + Phosphate [cytosol]
   Genes: (k79_107_21 and k79_107_22 and k79_20_36 and k79_47_23) or (k79_107_21 and k79_107_22 and k79_47_23 and k79_47_25) or (k79_107_21 and k79_110_59 and k79_47_23 and k79_47_25)
   Rhea 29787, 29788; MetaNetX MNXR100448

165. L-isoleucine transport via ABC system (periplasm)
   ATP [cytosol] + H2O [cytosol] + L-Isoleucine [periplasm] → ADP [cytosol] + H+ [cytosol] + L-Isoleucine [cytosol] + Phosphate [cytosol]
   Genes: k79_120_51 or k79_56_48 or k79_5_52 or k79_72_161 or (k79_63_6 and k79_98_11)
   Rhea 29819, 29820; MetaNetX MNXR100821

166. L-isoleucine transport out via proton antiport (periplasm)
   H+ [periplasm] + L-Isoleucine [cytosol] → H+ [cytosol] + L-Isoleucine [periplasm]
   Genes: k79_46_100

167. L-isoleucine reversible transport via proton symport (periplasm)
   H+ [periplasm] + L-Isoleucine [periplasm] → H+ [cytosol] + L-Isoleucine [cytosol]
   Genes: k79_87_191
   MetaNetX MNXR100822

168. L-leucine transport via ABC system (periplasm)
   ATP [cytosol] + H2O [cytosol] + L-Leucine [periplasm] → ADP [cytosol] + H+ [cytosol] + L-Leucine [cytosol] + Phosphate [cytosol]
   Genes: k79_120_51 or k79_56_48 or k79_5_52 or k79_72_161 or k79_84_56 or (k79_63_6 and k79_98_11)
   Rhea 29807, 29808; MetaNetX MNXR101054

169. L-leucine transport out via proton antiport (periplasm)
   H+ [periplasm] + L-Leucine [cytosol] → H+ [cytosol] + L-Leucine [periplasm]
   Genes: k79_46_100

170. L-leucine reversible transport via proton symport (periplasm)
   H+ [periplasm] + L-Leucine [periplasm] → H+ [cytosol] + L-Leucine [cytosol]
   Genes: k79_87_191
   MetaNetX MNXR101055

171. L-methionine transport via ABC system (periplasm)
   ATP [cytosol] + H2O [cytosol] + L-Methionine [periplasm] → ADP [cytosol] + H+ [cytosol] + L-Methionine [cytosol] + Phosphate [cytosol]
   Genes: (k79_63_6 and k79_98_11) or (k79_68_146 and k79_68_147) or (k79_68_145 and k79_68_146 and k79_68_147) or (k79_68_145 and k79_68_146 and k79_84_43) or (k79_84_43 and k79_84_44 and k79_84_45)
   Rhea 29779, 29780; MetaNetX MNXR101489

172. L-methionine tranport out via proton antiport (periplasm)
   H+ [periplasm] + L-Methionine [cytosol] → H+ [cytosol] + L-Methionine [periplasm]
   Genes: k79_46_100

173. Manganese transport in via permease (no H+)
   Manganese [cytosol] → Manganese [periplasm]
   Genes: k79_31_2

174. Manganese (Mn+2) transport in via proton symport (periplasm)
   H+ [periplasm] + Manganese [periplasm] → H+ [cytosol] + Manganese [cytosol]
   Genes: k79_5_75
   Rhea 29007, 29008; MetaNetX MNXR101681

175. Protoheme transport via ABC system  periplasm to cytosol
   ATP [cytosol] + H2O [cytosol] + Protoheme [periplasm] → ADP [cytosol] + H+ [cytosol] + Protoheme [cytosol] + Phosphate [cytosol]
   Genes: k79_45_64

176. Protoheme transport via ABC system (periplasm), EC 3.6.3.41
   ATP [cytosol] + H2O [cytosol] + Protoheme [cytosol] → ADP [cytosol] + H+ [cytosol] + Protoheme [periplasm] + Phosphate [cytosol]
   Rhea 19261, 19262; MetaNetX MNXR102624

177. Spermidine transport via ABC system (periplasm), EC 3.6.3.31
   ATP [cytosol] + H2O [cytosol] + Spermidine [periplasm] → ADP [cytosol] + H+ [cytosol] + Phosphate [cytosol] + Spermidine [cytosol]
   Genes: k79_74_28 or (k79_5_22 and k79_74_30) or (k79_107_65 and k79_5_23 and k79_74_29) or (k79_74_27 and k79_74_28 and k79_74_29 and k79_74_30)
   Rhea 29999, 30000; MetaNetX MNXR104494

178. Spermidine transport out via proton antiport (periplasm)
   H+ [periplasm] + Spermidine [cytosol] → H+ [cytosol] + Spermidine [periplasm]
   Rhea 28735, 28736; MetaNetX MNXR104497

179. L-valine transport via ABC system (periplasm)
   ATP [cytosol] + H2O [cytosol] + L-Valine [periplasm] → ADP [cytosol] + H+ [cytosol] + Phosphate [cytosol] + L-Valine [cytosol]
   Genes: k79_120_51 or k79_56_48 or k79_5_52 or k79_72_161 or (k79_63_6 and k79_98_11)
   Rhea 29803, 29804; MetaNetX MNXR105187

180. L-valine transport out via proton antiport (periplasm)
   H+ [periplasm] + L-Valine [cytosol] → H+ [cytosol] + L-Valine [periplasm]
   Genes: k79_46_100

181. L-valine reversible transport via proton symport (periplasm)
   H+ [periplasm] + L-Valine [periplasm] → H+ [cytosol] + L-Valine [cytosol]
   Genes: k79_87_191
   MetaNetX MNXR105188